Model Exported from COBRA Toolbox (emilpaulitz/PCM): MetaCyc:S-methyl-5-thio-alpha-D-ribose 1-phosphate degradation I
Organism: an organism or community that the file does not name
4 reactions and 6 genes.

reaction | equation | compartment | EC | gene rule | PMID
R07392: S-methyl-5-thio-D-ribulose-1-phosphate hydro-lyase | S-Methyl-5-thio-D-ribulose 1-phosphate => H2O, water + 2,3-Diketo-5-methylthiopentyl-1-phosphate | chloroplast | 4.2.1.109 | KAF6260595.1 or KAF8058093.1 | -
R00269: 2-oxoglutaramate amidohydrolase | H2O, water + 2-Oxoglutaramate => Ammonia + alpha-Ketoglutarate, 2-Oxoglutarate + H+, proton | chloroplast | 3.5.1.111, 3.5.1.3 | lcl_NC_048434.1_prot_XP_034684049.1_214 | -
R07394: 2-hydroxy-5-(methylthio)-3-oxopent-1-enyl phosphate phosphohydrolase | H2O, water + 2-Hydroxy-3-keto-5-methylthiopentenyl-1-phosphate => Orthophosphate + 2 H+, proton + 1,2-Dihydroxy-5-(methylthio)pent-1-en-3-one | chloroplast | 3.1.3.77, 3.1.3.87 | Potri.011G118132 or Potri.011G118066 or Potri.001G399000 | -
R07393: 2,3-diketo-5-methylthiopentyl-1-phosphate keto---enol-isomerase | 2,3-Diketo-5-methylthiopentyl-1-phosphate => 2-Hydroxy-3-keto-5-methylthiopentenyl-1-phosphate | chloroplast | 3.1.3.77, 5.3.2.5 | Potri.011G118132 or Potri.011G118066 or Potri.001G399000 | -

Genes: lcl_NC_048434.1_prot_XP_034684049.1_214, KAF6260595.1, KAF8058093.1, Potri.011G118132, Potri.011G118066, Potri.001G399000